Cardiolipin Biosynthesis CL(18:0/18:1(11Z)/22:5(7Z,10Z,13Z,16Z,19Z)/18:1(11Z)) (SMP0069594, PW070607)

Organism: Mus musculus
Category: Metabolite Pathway / Metabolic
Propagated by homology from SMP0028144

Reactions:
1. NADH + Dihydroxyacetone phosphate + Hydrogen Ion => NAD + Glycerol 3-phosphate; catalysed by Glycerol-3-phosphate dehydrogenase [NAD(+)], cytoplasmic (Gpd1)
2. Stearoyl-CoA + Glycerol 3-phosphate => Coenzyme A + LPA(18:0/0:0); catalysed by Glycerol-3-phosphate acyltransferase 1, mitochondrial (Gpam)
3. LPA(18:0/0:0) + cis-Vaccenoyl-CoA => Coenzyme A + PA(18:0/18:1(11Z)); catalysed by 1-acyl-sn-glycerol-3-phosphate acyltransferase epsilon (Agpat5)
4. Transport: PA(18:0/18:1(11Z)) [Mitochondrial Outer Membrane] => PA(18:0/18:1(11Z)) [Mitochondrial Inner Membrane]
5. Cytidine triphosphate + PA(18:0/18:1(11Z)) => CDP-DG(18:0/18:1(11Z)) + Pyrophosphate; catalysed by Phosphatidate cytidylyltransferase 2 (Cds2); EC 2.7.7.41
6. CDP-DG(18:0/18:1(11Z)) + Glycerol 3-phosphate => Cytidine monophosphate + PGP(18:0/18:1(11Z)); catalysed by CDP-diacylglycerol--glycerol-3-phosphate 3-phosphatidyltransferase, mitochondrial (Pgs1); EC 2.7.8.5
7. Water + PGP(18:0/18:1(11Z)) => PG(18:0/18:1(11Z)) + Phosphate; catalysed by Phosphatidylglycerophosphatase and protein-tyrosine phosphatase 1 (Ptpmt1)
8. CDP-DG(22:5(7Z,10Z,13Z,16Z,19Z)/18:1(11Z)) + PG(18:0/18:1(11Z)) => Cytidine monophosphate + CL(18:0/18:1(11Z)/22:5(7Z,10Z,13Z,16Z,19Z)/18:1(11Z)); catalysed by Cardiolipin synthase (CMP-forming) (Crls1)

Linked pathways:
Glycolysis via Dihydroxyacetone phosphate

Proteins:
Glycerol-3-phosphate acyltransferase 1, mitochondrial (Gpam, Q61586); Phosphatidylglycerophosphatase and protein-tyrosine phosphatase 1 (Ptpmt1, Q66GT5); CDP-diacylglycerol--glycerol-3-phosphate 3-phosphatidyltransferase, mitochondrial (Pgs1, Q8BHF7); Phosphatidate cytidylyltransferase 2 (Cds2, Q99L43); 1-acyl-sn-glycerol-3-phosphate acyltransferase epsilon (Agpat5, Q9D1E8); Cardiolipin synthase (CMP-forming) (Crls1, Q80ZM8); Glycerol-3-phosphate dehydrogenase [NAD(+)], cytoplasmic (Gpd1, P13707)

Metabolites:
CDP-DG(18:0/18:1(11Z)); CDP-DG(22:5(7Z,10Z,13Z,16Z,19Z)/18:1(11Z)); CL(18:0/18:1(11Z)/22:5(7Z,10Z,13Z,16Z,19Z)/18:1(11Z)); Coenzyme A; Cytidine monophosphate; Cytidine triphosphate; Dihydroxyacetone phosphate; Glycerol 3-phosphate; Hydrogen Ion; LPA(18:0/0:0); NAD; NADH; PA(18:0/18:1(11Z)); PG(18:0/18:1(11Z)); PGP(18:0/18:1(11Z)); Phosphate; Pyrophosphate; Stearoyl-CoA; Water; cis-Vaccenoyl-CoA

Summary:
Cardiolipin (CL) is an important component of the inner mitochondrial membrane where it constitutes about 20% of the total lipid composition. It is essential for the optimal function of numerous enzymes that are involved in mitochondrial energy metabolism (Wikipedia). Cardiolipin biosynthesis occurs mainly in the mitochondria, but there also exists an alternative synthesis route for CDP-diacylglycerol that takes place in the endoplasmic reticulum. This second route may supplement this pathway. All membrane-localized enzymes are coloured dark green in the image. First, dihydroxyacetone phosphate (or glycerone phosphate) from glycolysis is used by the cytosolic enzyme glycerol-3-phosphate dehydrogenase [NAD(+)] to synthesize sn-glycerol 3-phosphate. Second, the mitochondrial outer membrane enzyme glycerol-3-phosphate acyltransferase esterifies an acyl-group to the sn-1 position of sn-glycerol 3-phosphate to form 1-acyl-sn-glycerol 3-phosphate (lysophosphatidic acid or LPA). Third, the enzyme 1-acyl-sn-glycerol-3-phosphate acyltransferase converts LPA into phosphatidic acid (PA or 1,2-diacyl-sn-glycerol 3-phosphate) by esterifying an acyl-group to the sn-2 position of the glycerol backbone. PA is then transferred to the inner mitochondrial membrane to continue cardiolipin synthesis. Fourth, magnesium-dependent phosphatidate cytidylyltransferase catalyzes the conversion of PA into CDP-diacylglycerol. Fifth, CDP-diacylglycerol--glycerol-3-phosphate 3-phosphatidyltransferase synthesizes phosphatidylglycerophosphate (PGP). Sixth, phosphatidylglycerophosphatase and protein-tyrosine phosphatase dephosphorylates PGP to form phosphatidylglycerol (PG). Last, cardiolipin synthase catalyzes the synthesis of cardiolipin by transferring a phosphatidyl group from a second CDP-diacylglycerol to PG. It requires a divalent metal cation cofactor.

References:
PMID 22409430